2025-01-08_Scott_draft-model-from-KBase-MSP-gapfilled (C-CoMP-STC/GEM-mit1002): beta-Alanine metabolism
Organism: an organism or community that the file does not name
4 reactions and 3 genes.
The model file names no subsystems; reactions are grouped by the subsystem or pathway that their identifiers have in BiGG, VMH, KEGG or MetaCyc, so a group may be only a fragment of its pathway.

1. 3-aminopropanal:NAD+ oxidoreductase (rxn00653_c0), EC 1.2.1.19, 1.2.1.3, 1.2.1.5, 1.2.1.-
   NADH + 2 H+ + beta-Alanine ⇌ H2O + NAD + 3-Aminopropanal  (cytosol)
   Genes: 517_gene

2. (R)-Pantoate:beta-alanine ligase (AMP-forming) (rxn01791_c0), EC 6.3.2.1
   ATP + beta-Alanine + Pantoate → PPi + AMP + 2 H+ + PAN  (cytosol)
   Genes: 3574_gene

3. L-Alanine:3-oxopropanoate aminotransferase (rxn00656_c0), EC 2.6.1.18
   Pyruvate + beta-Alanine → L-Alanine + 3-Oxopropanoate  (cytosol)

4. 3-Oxopropanoate:NAD+ oxidoreductase (decarboxylating, CoA-acetylating) (rxn00501_c0), EC 1.2.1.27, 1.2.1.18
   NAD + CoA + 3-Oxopropanoate ⇌ NADH + CO2 + Acetyl-CoA  (cytosol)
   Genes: 3217_gene